Histidine metabolism in an organism or community that the file does not name
Subsystem of SRR9206111.asm1 (Gibbons-Lab/2021_microbiome_course_data), a genome-scale metabolic model of an organism or community that the file does not name. It holds 18 reactions and 28 genes.
The model file names no subsystems; reactions are grouped by the subsystem or pathway that their identifiers have in BiGG, VMH, KEGG or MetaCyc, so a group may be only a fragment of its pathway.

1. N-Formyl-L-glutamate amidohydrolase, EC 3.5.1.68
   N-Formyl-L-glutamate + H2O => Formate + L-Glutamate + H+  (cytosol)
   Rhea 12476, 12477; KEGG R00525; MetaNetX MNXR101945

2. Histidinol-phosphate transaminase, EC 2.6.1.9
   L-Glutamate + 3-(Imidazol-4-yl)-2-oxopropyl phosphate => 2-Oxoglutarate + L-Histidinol phosphate  (cytosol)
   Genes: k141_1099_4 or k141_61_68 or k141_985_153
   Rhea 23744, 23745; KEGG R03243; MetaNetX MNXR95852

3. Histidinol-phosphatase, EC 3.1.3.15
   H2O + L-Histidinol phosphate => L-Histidinol + Phosphate  (cytosol)
   Genes: k141_1099_3 or k141_722_57
   Rhea 14465, 14466; KEGG R03013; MetaNetX MNXR100642

4. Histidinol dehydrogenase, cytosol, EC 1.1.1.23
   H2O + L-Histidinol + 2 NAD+ => 3 H+ + L-Histidine + 2 NADH  (cytosol)
   Genes: k141_985_152
   Rhea 20641, 20642; KEGG R01158; MetaNetX MNXR100587

5. Histidase r, EC 4.3.1.3
   L-Histidine => Ammonium + Urocanate  (cytosol)
   Genes: k141_1143_9 or k141_916_6
   Rhea 21232, 21233; KEGG R01168; MetaNetX MNXR100639

6. Urocanase, EC 4.2.1.49
   H2O + Urocanate => 4-Imidazolone-5-propanoate  (cytosol)
   Genes: k141_1143_13 or k141_916_2
   Rhea 13101, 13102; KEGG R02914; MetaNetX MNXR105150

7. Imidazolonepropionase, EC 3.5.2.7
   4-Imidazolone-5-propanoate + H2O => N-Formimidoyl-L-glutamate  (cytosol)
   Genes: k141_1143_11 or k141_916_4
   Rhea 23660, 23661; KEGG R02288; MetaNetX MNXR100896

8. Formimidoyltransferase cyclodeaminase, EC 2.1.2.5, 4.3.1.4
   N-Formimidoyl-L-glutamate + 5,6,7,8-Tetrahydrofolate => 5-Formiminotetrahydrofolate + L-Glutamate  (cytosol)
   Genes: k141_1143_12
   Rhea 15097, 15098; KEGG R02287; MetaNetX MNXR100281

9. Histidinol dehydrogenase, EC 1.1.1.23
   H2O + L-Histidinol + 2 NAD+ => 3 H+ + L-Histidine + 2 NADH  (cytosol)
   Genes: k141_985_152
   Rhea 20641, 20642; KEGG R01158; MetaNetX MNXR100587

10. Histidinol dehydrogenase step (Histidinal forming)
   L-Histidinol + NAD+ <=> H+ + L-histidinal + NADH  (cytosol)
   Genes: k141_985_152

11. Histidinol dehydrogenase (histidine forming)
   H2O + L-histidinal + NAD+ => 2 H+ + L-Histidine + NADH  (cytosol)
   Genes: k141_985_152

12. Phosphoribosylpyrophosphate synthetase, EC 2.7.6.1
   ATP + Alpha-D-Ribose 5-phosphate <=> AMP + H+ + 5-Phospho-alpha-D-ribose 1-diphosphate  (cytosol)
   Genes: k141_254_100 or k141_372_11
   MetaNetX MNXR103215

13. ATP phosphoribosyltransferase, EC 2.4.2.17
   ATP + 5-Phospho-alpha-D-ribose 1-diphosphate => Diphosphate + 1-(5-Phosphoribosyl)-ATP  (cytosol)
   Genes: k141_435_10 or k141_985_151
   Rhea 18473, 18474; KEGG R01071; MetaNetX MNXR96132

14. Phosphoribosyl-ATP pyrophosphatase, EC 3.6.1.31
   H2O + 1-(5-Phosphoribosyl)-ATP => H+ + Diphosphate + 1-(5-Phosphoribosyl)-AMP  (cytosol)
   Genes: k141_1103_89 or k141_775_4 or k141_982_164 or k141_985_152
   Rhea 22828, 22829; KEGG R04035; MetaNetX MNXR103155

15. Phosphoribosyl-AMP cyclohydrolase, EC 3.5.4.19
   H2O + 1-(5-Phosphoribosyl)-AMP => 1-(5-Phosphoribosyl)-5-[(5-phosphoribosylamino)methylideneamino]imidazole-4-carboxamide  (cytosol)
   Genes: k141_775_4 or k141_982_164 or k141_985_152
   Rhea 20049, 20050; KEGG R04037; MetaNetX MNXR103154

16. 1-(5-phosphoribosyl)-5-[(5-phosphoribosylamino)methylideneamino)imidazole-4-carboxamide isomerase, EC 5.3.1.16
   1-(5-Phosphoribosyl)-5-[(5-phosphoribosylamino)methylideneamino]imidazole-4-carboxamide <=> 5-[(5-phospho-1-deoxyribulos-1-ylamino)methylideneamino]-1-(5-phosphoribosyl)imidazole-4-carboxamide  (cytosol)
   Genes: k141_775_2 or k141_982_166
   Rhea 15469, 15470; KEGG R04640; MetaNetX MNXR103169

17. Imidazole-glycerol-3-phosphate synthase, EC 2.4.2.-, 4.1.3.-
   L-Glutamine + 5-[(5-phospho-1-deoxyribulos-1-ylamino)methylideneamino]-1-(5-phosphoribosyl)imidazole-4-carboxamide => 5-Amino-1-(5-Phospho-D-ribosyl)imidazole-4-carboxamide + D-erythro-1-(Imidazol-4-yl)glycerol 3-phosphate + L-Glutamate + H+  (cytosol)
   Genes: k141_1216_6 or k141_775_3 or k141_982_165 or k141_982_167 or (k141_775_1 and k141_775_3) or (k141_775_3 and k141_982_167) or (k141_982_165 and k141_982_167)
   Rhea 24793, 24794; KEGG R04558; MetaNetX MNXR100811

18. Imidazoleglycerol-phosphate dehydratase, EC 4.2.1.19
   D-erythro-1-(Imidazol-4-yl)glycerol 3-phosphate => H2O + 3-(Imidazol-4-yl)-2-oxopropyl phosphate  (cytosol)
   Genes: k141_1099_3 or k141_985_154
   Rhea 11040, 11041; KEGG R03457; MetaNetX MNXR100813

Genes: k141_435_10, k141_985_151, k141_1143_12, k141_985_152, k141_1143_9, k141_916_6, k141_1099_3, k141_722_57, k141_1099_4, k141_61_68, k141_985_153, k141_1216_6, k141_775_3, k141_982_165, k141_982_167, k141_775_1, k141_985_154, k141_1143_11, k141_916_4, k141_775_4, k141_982_164, k141_1103_89, k141_775_2, k141_982_166, k141_254_100, k141_372_11, k141_1143_13, k141_916_2